One subsystem of Generated from BioCyc Pathway/Genome Database (streppneumo/isp), a genome-scale metabolic model of an organism or community that the file does not name: 3 reactions.
The model file names no subsystems; reactions are grouped by the subsystem or pathway that their identifiers have in BiGG, VMH, KEGG or MetaCyc, so a group may be only a fragment of its pathway.

- 5-methylthioribulose-1-phosphate: C6H11O7PS → 1-methylthio-xylulose 5-phosphate: C6H11O7PS in the CCO-CYTOSOL. RXN-14006, no gene assigned.
- 1-methylthio-xylulose 5-phosphate: C6H11O7PS + 2 H+: H → 1-deoxy-D-xylulose 5-phosphate: C5H9O7P + methanethiol: CH4S in the CCO-CYTOSOL. RXN-14007, no gene assigned.
- O-acetyl-L-homoserine: C6H11NO4 + methanethiol: CH4S → H+: H + acetate: C2H3O2 + L-methionine: C5H11NO2S in the CCO-CYTOSOL. O-Acetyl-L-homoserine acetate-lyase (adding methanethiol), no gene assigned.

Subsystem: S-methyl-5-thio-alpha-D-ribose 1-phosphate degradation II